Pathway: Cysteine and methionine metabolism - Burkholderia pseudomallei 1106a
KEGG pathway bpl00270
Organism: Burkholderia pseudomallei 1106a (Prokaryotes > Bacteria > Betaproteobacteria > Burkholderia)
The steps and any description are KEGG's general ones. This genome's genes are matched to them by orthology.
Class: Metabolism > Amino acid metabolism

Cysteine and methionine are sulfur-containing amino acids. Cysteine is synthesized from serine through different pathways in different organism groups. In bacteria and plants, cysteine is converted from serine (via acetylserine) by transfer of hydrogen sulfide. In animals, methionine-derived homocysteine is used as sulfur source and its condensation product with serine (cystathionine) is converted to cysteine. Cysteine is metabolized to pyruvate in multiple routes. Methionine is an essential amino acid, which animals cannot synthesize. In bacteria and plants, methionine is synthesized from aspartate. S-Adenosylmethionine (SAM), synthesized from methionine and ATP, is a methyl group donor in many important transfer reactions including DNA methylation for regulation of gene expression. SAM may also be used to regenerate methionine in the methionine salvage pathway.

Methionine biosynthesis, aspartate => homoserine => methionine (module M00017, partly present)
Step 1: L-Aspartate => 4-Phospho-L-aspartate. ATP + L-Aspartate <=> ADP + 4-Phospho-L-aspartate (R00480, EC 2.7.2.4). Catalysed by aspartate kinase: lysC (BURPS1106A_2591).
Step 2: 4-Phospho-L-aspartate => L-Aspartate 4-semialdehyde. L-Aspartate 4-semialdehyde + Orthophosphate + NADP+ <=> 4-Phospho-L-aspartate + NADPH + H+ (R02291, EC 1.2.1.11). Catalysed by aspartate-semialdehyde dehydrogenase: asd (BURPS1106A_A2311).
Step 3: L-Aspartate 4-semialdehyde <=> L-Homoserine. L-Homoserine + NAD+ <=> L-Aspartate 4-semialdehyde + NADH + H+ (R01773, EC 1.1.1.3). Catalysed by homoserine dehydrogenase: hom (BURPS1106A_2270). Alternatively: L-Homoserine + NADP+ <=> L-Aspartate 4-semialdehyde + NADPH + H+ (R01775, EC 1.1.1.3). Catalysed by homoserine dehydrogenase: hom.
Step 4: L-Homoserine <=> O-Succinyl-L-homoserine. Succinyl-CoA + L-Homoserine <=> CoA + O-Succinyl-L-homoserine (R01777, EC 2.3.1.46). Catalysed by homoserine O-acetyltransferase/O-succinyltransferase: metX (BURPS1106A_0192).
Step 5: O-Succinyl-L-homoserine => L-Cystathionine. Reaction R03260. No gene is listed for this step.
Step 6: From the product of step 3: L-Homoserine => O-Phospho-L-homoserine. Reaction R01771. No gene is listed for this step.
Step 7: O-Phospho-L-homoserine => L-Cystathionine. Reaction R13363. No gene is listed for this step.
Step 8: L-Cystathionine => L-Homocysteine. L-Cystathionine + H2O <=> L-Homocysteine + Ammonia + Pyruvate (R01286, EC 4.4.1.13). Catalysed by cysteine-S-conjugate beta-lyase: metC (BURPS1106A_2195).
Step 9: L-Homocysteine => L-Methionine. 5-Methyltetrahydrofolate + L-Homocysteine <=> Tetrahydrofolate + L-Methionine (R00946, EC 2.1.1.13). Catalysed by 5-methyltetrahydrofolate--homocysteine methyltransferase: metH (BURPS1106A_0433), metH (BURPS1106A_0434). Alternatively: 5-Methyltetrahydropteroyltri-L-glutamate + L-Homocysteine <=> Tetrahydropteroyltri-L-glutamate + L-Methionine (R04405, EC 2.1.1.14). Catalysed by 5-methyltetrahydropteroyltriglutamate--homocysteine methyltransferase: metE (BURPS1106A_2985).

Methionine degradation (module M00035, partly present)
Step 1: L-Methionine => S-Adenosyl-L-methionine. Orthophosphate + Diphosphate + S-Adenosyl-L-methionine <=> ATP + L-Methionine + H2O (R00177, EC 2.5.1.6). Catalysed by S-adenosylmethionine synthetase: metK (BURPS1106A_0211).
Step 2: S-Adenosyl-L-methionine => S-Adenosyl-L-homocysteine. S-Adenosyl-L-methionine + DNA cytosine <=> S-Adenosyl-L-homocysteine + 5-Methylcytosine in DNA (R04858, EC 2.1.1.37). Catalysed by DNA (cytosine-5)-methyltransferase 1: BURPS1106A_3681.
Step 3: S-Adenosyl-L-homocysteine => L-Homocysteine. S-Adenosyl-L-homocysteine + H2O <=> Adenosine + L-Homocysteine (R00192, EC 3.13.2.1). Catalysed by adenosylhomocysteinase: ahcY (BURPS1106A_3919).
Step 4: L-Serine + L-Homocysteine => L-Cystathionine. Reaction R01290. No gene is listed for this step.

Further reactions
* S-Adenosylmethioninamine => 5'-Methylthioadenosine. S-Adenosylmethioninamine + Putrescine <=> 5'-Methylthioadenosine + Spermidine (R01920, EC 2.5.1.16). Catalysed by spermidine synthase: BURPS1106A_A1537, speE (BURPS1106A_3470).
* 5'-Methylthioadenosine => 5-Methylthio-D-ribose. 5'-Methylthioadenosine + H2O <=> Adenine + 5-Methylthio-D-ribose (R01401, EC 3.2.2.9). Catalysed by adenosylhomocysteine nucleosidase: mtnN (BURPS1106A_1693).
* 5'-Methylthioadenosine => S-Methyl-5-thio-D-ribose 1-phosphate. 5'-Methylthioadenosine + Orthophosphate <=> Adenine + S-Methyl-5-thio-D-ribose 1-phosphate (R01402, EC 2.4.2.28). Catalysed by purine-nucleoside/S-methyl-5'-thioadenosine phosphorylase / adenosine deaminase: BURPS1106A_2204.
* 4-Methylthio-2-oxobutanoic acid => L-Methionine. 4-Methylthio-2-oxobutanoic acid + L-Glutamate <=> L-Methionine + 2-Oxoglutarate (R07396, EC 2.6.1.57). Catalysed by aromatic-amino-acid transaminase: aspC (BURPS1106A_A0506), tyrB (BURPS1106A_A1111), tyrB (BURPS1106A_A2971).
* S-Adenosyl-L-homocysteine => S-Ribosyl-L-homocysteine. S-Adenosyl-L-homocysteine + H2O <=> S-Ribosyl-L-homocysteine + Adenine (R00194, EC 3.2.2.9). Catalysed by adenosylhomocysteine nucleosidase: mtnN.
* L-Serine <=> O-Acetyl-L-serine. L-Serine + Acetyl-CoA <=> O-Acetyl-L-serine + CoA (R00586, EC 2.3.1.30). Catalysed by serine O-acetyltransferase: BURPS1106A_A0049, BURPS1106A_A1821, cysE (BURPS1106A_2602).
* L-Methionine => Methanethiol. L-Methionine + H2O <=> Methanethiol + Ammonia + 2-Oxobutanoate (R00654, EC 4.4.1.11). Catalysed by methionine-gamma-lyase: BURPS1106A_A1255.
* Methanethiol => L-Methionine. O-Acetyl-L-homoserine + Methanethiol <=> L-Methionine + Acetate (R00651, EC 2.5.1.49). Catalysed by O-acetylhomoserine (thiol)-lyase: BURPS1106A_A0263.
* S-Adenosyl-L-methionine => N-Acyl-L-homoserine lactone + 5'-Methylthioadenosine. Acyl-[acyl-carrier protein] + S-Adenosyl-L-methionine <=> Acyl-carrier protein + 5'-Methylthioadenosine + N-Acyl-L-homoserine lactone (R08940, EC 2.3.1.184). Catalysed by acyl homoserine lactone synthase: bpsI (BURPS1106A_A1221), BURPS1106A_A1577; acyl homoserine lactone synthase: bpmI (BURPS1106A_A2129).
* L-Homoserine => O-Acetyl-L-homoserine. Acetyl-CoA + L-Homoserine <=> CoA + O-Acetyl-L-homoserine (R01776, EC 2.3.1.31). Catalysed by homoserine O-acetyltransferase/O-succinyltransferase: metX.
* O-Acetyl-L-homoserine => L-Homocysteine. O-Acetyl-L-homoserine + Hydrogen sulfide <=> L-Homocysteine + Acetate (R01287, EC 2.5.1.49). Catalysed by O-acetylhomoserine (thiol)-lyase: BURPS1106A_A0263.
* O-Acetyl-L-homoserine => L-Homocysteine. O-Acetyl-L-homoserine + Thiosulfate + Thioredoxin + H+ <=> L-Homocysteine + Sulfite + Thioredoxin disulfide + Acetate (R02026). Catalysed by O-acetylhomoserine (thiol)-lyase: BURPS1106A_A0263.
* 2-Oxobutanoate <=> (S)-2-Aminobutanoate. (S)-2-Aminobutanoate + 2-Oxoglutarate <=> 2-Oxobutanoate + L-Glutamate (R10991, EC 2.6.1.42). Catalysed by branched-chain amino acid aminotransferase: ilvE (BURPS1106A_A2457), ilvE (BURPS1106A_0834).
* (S)-2-Aminobutanoate => gamma-L-Glutamyl-L-2-aminobutyrate. ATP + L-Glutamate + (S)-2-Aminobutanoate <=> ADP + Orthophosphate + gamma-L-Glutamyl-L-2-aminobutyrate (R10993, EC 6.3.2.2). Catalysed by glutamate---cysteine ligase: gshA (BURPS1106A_0489), gshA (BURPS1106A_0134).
* gamma-L-Glutamyl-L-2-aminobutyrate => Ophthalmate. ATP + gamma-L-Glutamyl-L-2-aminobutyrate + Glycine <=> ADP + Orthophosphate + Ophthalmate (R10994, EC 6.3.2.3). Catalysed by glutathione synthase: gshB (BURPS1106A_0490).
* O-Succinyl-L-homoserine => L-Homocysteine. O-Succinyl-L-homoserine + Hydrogen sulfide <=> L-Homocysteine + Succinate (R01288, EC 2.5.1.-). Catalysed by O-succinylhomoserine sulfhydrylase: metZ (BURPS1106A_A2299).
* L-Cysteine <=> Pyruvate. L-Cysteine + H2O <=> Hydrogen sulfide + Pyruvate + Ammonia (R00782, EC 4.4.1.13). Catalysed by cysteine-S-conjugate beta-lyase: metC.
* Mercaptopyruvate => Pyruvate. Mercaptopyruvate + Thioredoxin <=> Hydrogen sulfide + Pyruvate + Thioredoxin disulfide (R03105, EC 2.8.1.2). Catalysed by thiosulfate/3-mercaptopyruvate sulfurtransferase: BURPS1106A_A2397.
* D-Cysteine => Pyruvate. D-Cysteine + H2O <=> Hydrogen sulfide + Ammonia + Pyruvate (R01874, EC 4.4.1.15). Catalysed by D-cysteine desulfhydrase: dcyD (BURPS1106A_3059), BURPS1106A_A1590.
* L-Cystine => Thiocysteine. L-Cystine + H2O <=> Pyruvate + Ammonia + Thiocysteine (R02408, EC 4.4.1.13). Catalysed by cysteine-S-conjugate beta-lyase: metC.
* L-Serine => Dehydroalanine. L-Serine <=> Dehydroalanine + H2O (R00590, EC 4.3.1.17). Catalysed by L-serine dehydratase: sdaA (BURPS1106A_A1863), sdaA (BURPS1106A_4002).
* O-Phospho-L-serine <=> 3-Phosphonooxypyruvate. O-Phospho-L-serine + 2-Oxoglutarate <=> 3-Phosphonooxypyruvate + L-Glutamate (R04173, EC 2.6.1.52). Catalysed by phosphoserine aminotransferase: serC (BURPS1106A_2565), serC (BURPS1106A_2949).
* 3-Phosphonooxypyruvate <=> 3-Phospho-D-glycerate. 3-Phospho-D-glycerate + NAD+ <=> 3-Phosphonooxypyruvate + NADH + H+ (R01513, EC 1.1.1.95). Catalysed by D-3-phosphoglycerate dehydrogenase / 2-oxoglutarate reductase: gyaR (BURPS1106A_0151), serA (BURPS1106A_1345).
* 1-Aminocyclopropane-1-carboxylate => 2-Oxobutanoate. 1-Aminocyclopropane-1-carboxylate + H2O <=> 2-Oxobutanoate + Ammonia (R00997, EC 3.5.99.7). Catalysed by 1-aminocyclopropane-1-carboxylate deaminase: BURPS1106A_A1795.
* O-Acetyl-L-serine => S-Sulfo-L-cysteine. O-Acetyl-L-serine + Thiosulfate <=> S-Sulfo-L-cysteine + Acetate (R03132, EC 2.5.1.144). Catalysed by S-sulfo-L-cysteine synthase (O-acetyl-L-serine-dependent): cysM (BURPS1106A_2937).
* L-Methionine S-oxide => L-Methionine. L-Methionine + Thioredoxin disulfide + H2O <=> L-Methionine S-oxide + Thioredoxin (R02025, EC 1.8.4.14). Catalysed by L-methionine (R)-S-oxide reductase: BURPS1106A_2823.
* (2R)-3-Sulfolactate <=> 3-Sulfopyruvate. (2R)-3-Sulfolactate + NAD+ <=> 3-Sulfopyruvate + NADH + H+ (R07136, EC 1.1.1.37). Catalysed by malate dehydrogenase: BURPS1106A_A2336.

Compounds on the reference map, across all species
S-Adenosyl-L-methionine; S-Adenosyl-L-homocysteine; Pyruvate; L-Alanine; L-Aspartate; Glutathione; Sulfate; L-Serine; L-Methionine; Sulfite; L-Cysteine; 2-Oxobutanoate; L-Homocysteine; 5'-Methylthioadenosine; 3-Phospho-D-glycerate; L-Homoserine; Hydrogen sulfide; Methanethiol; L-Aspartate 4-semialdehyde; L-Cystine; L-Cysteate; 3-Sulfino-L-alanine; D-Cysteine; Mercaptopyruvate; O-Acetyl-L-serine; O-Phospho-L-serine; O-Acetyl-L-homoserine; O-Phospho-L-homoserine; O-Succinyl-L-homoserine; S-Adenosylmethioninamine; 4-Methylthio-2-oxobutanoic acid; 1-Aminocyclopropane-1-carboxylate; L-Homocystine; Thiocysteine; Dehydroalanine; L-Cystathionine; (S)-2-Aminobutanoate; L-Methionine S-oxide; 4-Phospho-L-aspartate; 5-Methylthio-D-ribose; N-Formylmethionine; 3-Phosphonooxypyruvate; S-Inosyl-L-homocysteine; S-Ribosyl-L-homocysteine; S-Methyl-5-thio-D-ribose 1-phosphate; S-Methyl-5-thio-D-ribulose 1-phosphate; Nicotianamine; Aminoacyl-L-methionine; S-Glutathionyl-L-cysteine; 3-Sulfinylpyruvate; 3-Sulfopyruvate; 3-Mercaptolactate; S-Sulfo-L-cysteine; Ethylene; 3-(Methylthio)propanoate; Sulfur dioxide; 1-Deoxy-D-xylulose 5-phosphate; HSO3-; (S)-3-Sulfolactate; (2R)-3-Sulfolactate; 1,2-Dihydroxy-5-(methylthio)pent-1-en-3-one; 2,3-Diketo-5-methylthiopentyl-1-phosphate; 2-Hydroxy-3-keto-5-methylthiopentenyl-1-phosphate; N-Acyl-L-homoserine lactone; 5'-S-Methyl-5'-thioinosine; gamma-L-Glutamyl-L-2-aminobutyrate; Ophthalmate; S-Methyl-1-thio-D-xylulose 5-phosphate

Related pathways
* Glycolysis / Gluconeogenesis; Alanine, aspartate and glutamate metabolism; Glycine, serine and threonine metabolism; Valine, leucine and isoleucine biosynthesis; Taurine and hypotaurine metabolism; Glutathione metabolism; Pyruvate metabolism; Propanoate metabolism; Pantothenate and CoA biosynthesis; Terpenoid backbone biosynthesis; Sulfur metabolism
